Gut microbiome atlas model msp_0115c: Arginine and proline metabolism
Organism: Lachnoclostridium phytofermentans 2 (metagenomic species pangenome msp_0115c)
26 reactions.
The model file names no subsystems; reactions are grouped by the subsystem or pathway that their identifiers have in BiGG, VMH, KEGG or MetaCyc, so a group may be only a fragment of its pathway.

reaction | equation | compartment | EC | gene rule | PMID
rxn00394: L-Arginine amidinohydrolase | H2O + L-Arginine => Ornithine + Urea | cytosol | 3.5.3.1 | - | -
rxn00470: L-Ornithine carboxy-lyase | Ornithine + H+ => CO2 + Putrescine | cytosol | 4.1.1.17 | - | -
rxn00855: Acetyl-CoA:alkane-alpha,omega-diamine N-acetyltransferase | Acetyl-CoA + Putrescine => CoA + H+ + N-Acetylputrescine | cytosol | 2.3.1.57 | - | -
rxn14077: putrescine:pyruvate aminotransferase | Pyruvate + Putrescine <=> L-Alanine + 4-Aminobutanal | cytosol | 2.6.1.- | - | -
rxn01459: 4-Aminobutyraldehyde:NAD+ oxidoreductase | H2O + NADP + 4-Aminobutanal => NADPH + 2 H+ + GABA | cytosol | 1.2.1.3 | - | -
rxn01851: 4-aminobutanal:NAD+ 1-oxidoreductase | H2O + NAD + 4-Aminobutanal => NADH + 2 H+ + GABA | cytosol | 1.2.1.19, 1.2.1.3 | - | -
rxn01019: Carbamoyl-phosphate:L-ornithine carbamoyltransferase | Ornithine + Carbamoylphosphate => Phosphate + 2 H+ + Citrulline | cytosol | 2.1.3.3 | - | -
rxn01636: N2-Acetyl-L-ornithine:L-glutamate N-acetyltransferase | L-Glutamate + N-Acetylornithine <=> Ornithine + N-Acetyl-L-glutamate | cytosol | 2.3.1.35 | - | -
rxn01917: ATP:N-acetyl-L-glutamate 5-phosphotransferase | ATP + H+ + N-Acetyl-L-glutamate <=> ADP + n-acetylglutamyl-phosphate | cytosol | 2.7.2.8 | - | -
rxn02465: N-Acetyl-L-glutamate-5-semialdehyde:NADP+ 5-oxidoreductase | NADP + Phosphate + 2-Acetamido-5-oxopentanoate <=> NADPH + n-acetylglutamyl-phosphate | cytosol | 1.2.1.38 | - | -
rxn00405: L-Arginine carboxy-lyase | L-Arginine + H+ => CO2 + Agmatine | cytosol | 4.1.1.19 | - | -
rxn00858: Agmatine amidinohydrolase | H2O + Agmatine => Urea + Putrescine | cytosol | 3.5.3.11 | - | -
rxn00469: N2-Acetyl-L-ornithine amidohydrolase | H2O + N-Acetylornithine => Acetate + Ornithine | cytosol | 3.5.1.14, 3.5.1.16 | - | -
rxn00853: N-Carbamoylputrescine amidohydrolase | H2O + 2 H+ + N-Carbamoylputrescine => CO2 + NH3 + Putrescine | cytosol | 3.5.1.53 | - | -
rxn00929: L-Proline:NAD+ 5-oxidoreductase | NAD + L-Proline <=> NADH + H+ + 1-Pyrroline-5-carboxylate | cytosol | 1.5.1.2 | - | -
rxn00931: L-Proline:NADP+ 5-oxidoreductase | NADP + L-Proline <=> NADPH + H+ + 1-Pyrroline-5-carboxylate | cytosol | 1.5.1.2 | - | -
rxn01637: N2-Acetyl-L-ornithine:2-oxoglutarate aminotransferase | 2-Oxoglutarate + N-Acetylornithine <=> L-Glutamate + 2-Acetamido-5-oxopentanoate | cytosol | 2.6.1.11 | - | -
rxn00179: ATP:L-glutamate 5-phosphotransferase | ATP + L-Glutamate + H+ <=> ADP + L-Glutamyl 5-phosphate | cytosol | 2.7.2.11 | - | -
rxn02373: L-Glutamate-5-semialdehyde:NADP+ 5-oxidoreductase (phosphorylationg) | NADP + Phosphate + L-Glutamate5-semialdehyde <=> NADPH + L-Glutamyl 5-phosphate | cytosol | 1.2.1.41 | - | -
rxn00192: Acetyl-CoA:L-glutamate N-acetyltransferase | Acetyl-CoA + L-Glutamate => CoA + H+ + N-Acetyl-L-glutamate | cytosol | 2.3.1.1 | - | -
rxn02090: Creatinine iminohydrolase | H2O + H+ + Creatinine => NH3 + N-Methylhydantoin | cytosol | 3.5.4.21 | - | -
rxn02356: trans-4-Hydroxy-L-proline:NAD+ 5-oxidoreductase | NAD + trans-4-Hydroxy-L-proline <=> NADH + H+ + 3-Hydroxy-L-1-pyrroline-5-carboxylate | cytosol | 1.5.1.2, 1.5.1.12 | - | -
rxn02358: trans-4-Hydroxy-L-proline:NADP+ 5-oxidoreductase | NADP + trans-4-Hydroxy-L-proline <=> NADPH + H+ + 3-Hydroxy-L-1-pyrroline-5-carboxylate | cytosol | 1.5.1.2, 1.5.1.12 | - | -
rxn03423: N4-Acetylaminobutanal:NAD+ oxidoreductase | H2O + NAD + N4-Acetylaminobutanal => NADH + 2 H+ + 4-Acetamidobutanoate | cytosol | 1.2.1.3 | - | -
rxn05012: carbamoyl-phosphate:N2-acetyl-L-ornithine carbamoyltransferase | Carbamoylphosphate + N-Acetylornithine => Phosphate + 2 H+ + N-Acetyl-L-citrulline | cytosol | 2.1.3.9 | - | -
rxn05124 | H2O + O2 + gamma-L-Glutamylputrescine => NH3 + H2O2 + gamma-glutamyl-gamma-butyraldehyde | cytosol | 1.4.3.- | - | -